Organism: Bos taurus
Category: Metabolite Pathway / Metabolic
Propagated by homology from SMP0025976

## Summary
A triglyceride (TG, triacylglycerol, TAG, or triacylglyceride) is an ester derived from glycerol and three fatty acids. Triglycerides are the main constituents of body fat in humans and other animals, as well as vegetable fat. They are also present in the blood to enable the bidirectional transference of adipose fat and blood glucose from the liver, and are a major component of human skin oils. (Wikipedia) De novo biosynthesis of triglycerides is also known as the phosphatidic acid pathway, and it is mainly associated with the liver and adipose tissue. All membrane-localized enzymes are coloured dark green in the image. First, dihydroxyacetone phosphate (or glycerone phosphate) from glycolysis is used by the cytosolic enzyme glycerol-3-phosphate dehydrogenase [NAD(+)] to synthesize sn-glycerol 3-phosphate. Second, the mitochondrial outer membrane enzyme glycerol-3-phosphate acyltransferase esterifies an acyl-group to the sn-1 position of sn-glycerol 3-phosphate to form 1-acyl-sn-glycerol 3-phosphate (lysophosphatidic acid or LPA). The next three steps are localized to the endoplasmic reticulum membrane. The enzyme 1-acyl-sn-glycerol-3-phosphate acyltransferase converts LPA into phosphatidic acid (1,2-diacyl-sn-glycerol 3-phosphate) by esterifying an acyl-group to the sn-2 position of the glycerol backbone. Next, magnesium-dependent phosphatidate phosphatase catalyzes the conversion of phosphatidic acid into diacylglycerol. Last, the enzyme diacylglycerol O-acyltransferase synthesizes triacylglycerol from diacylglycerol and a fatty acyl-CoA.

## Proteins
Glycerol-3-phosphate dehydrogenase [NAD(+)], cytoplasmic (GPD1, Q5EA88)

## Metabolites
Coenzyme A; DG(20:4(8Z,11Z,14Z,17Z)/22:2(13Z,16Z)/0:0); Dihydroxyacetone phosphate; Docosadienoyl-CoA; Eicosapentaenoyl-CoA; Eicosatetraenoyl-CoA; Glycerol 3-phosphate; Hydrogen Ion; LysoPA(20:4(8Z,11Z,14Z,17Z)/0:0); NAD; NADH; PA(20:4(8Z,11Z,14Z,17Z)/22:2(13Z,16Z)); Phosphate; TG(20:4(8Z,11Z,14Z,17Z)/22:2(13Z,16Z)/20:5(5Z,8Z,11Z,14Z,17Z)); Water

## Reactions among these elements
1. Dihydroxyacetone phosphate + NADH => Glycerol 3-phosphate + NAD; catalysed by Glycerol-3-phosphate dehydrogenase [NAD(+)], cytoplasmic (GPD1)
2. Eicosatetraenoyl-CoA + Glycerol 3-phosphate => Coenzyme A + LysoPA(20:4(8Z,11Z,14Z,17Z)/0:0); catalysed by Glycerol-3-phosphate acyltransferase (GNPAT)
3. LysoPA(20:4(8Z,11Z,14Z,17Z)/0:0) + Docosadienoyl-CoA => Coenzyme A + PA(20:4(8Z,11Z,14Z,17Z)/22:2(13Z,16Z)); catalysed by 1-Acyl-sn-glycerol-3-phosphate acyltransferase (AGPAT1)
4. PA(20:4(8Z,11Z,14Z,17Z)/22:2(13Z,16Z)) + Water => DG(20:4(8Z,11Z,14Z,17Z)/22:2(13Z,16Z)/0:0) + Phosphate; catalysed by Phosphatidate phosphatase
5. DG(20:4(8Z,11Z,14Z,17Z)/22:2(13Z,16Z)/0:0) + Eicosapentaenoyl-CoA => TG(20:4(8Z,11Z,14Z,17Z)/22:2(13Z,16Z)/20:5(5Z,8Z,11Z,14Z,17Z)) + Coenzyme A; catalysed by Diacylglycerol O-acyltransferase

## References
PMID 16305752, PMID 16276094, PMID 11860120, PMID 19393038, PMID 11827942, PMID 12077321

Pathway: De Novo Triacylglycerol Biosynthesis TG(20:4(8Z,11Z,14Z,17Z)/22:2(13Z,16Z)/20:5(5Z,8Z,11Z,14Z,17Z)) (SMP0158110)